# Proteasome - Streptomyces sp. F41
KEGG pathway stfi03050
Organism: Streptomyces sp. F41 (Prokaryotes > Bacteria > Actinomycetota > Streptomyces)
Derived from the reference map by orthology, which does not show that the pathway is active here.
Only part of this genome's gene assignments is listed here.
Class: Genetic Information Processing > Folding, sorting and degradation

## Genes
  prcA (WID27_31305): proteasome alpha subunit [K03432; EC 3.4.25.1]
  prcB (WID27_31300): proteasome beta subunit [K03433; EC 3.4.25.1]
